Pyrimidine metabolism in an organism or community that the file does not name
Subsystem of Skeletal Muscle ['T1(81429)'] (ACabbia/tissueModels-distance), a genome-scale metabolic model of an organism or community that the file does not name. It holds 5 reactions and 4 genes.
The model file names no subsystems; reactions are grouped by the subsystem or pathway that their identifiers have in BiGG, VMH, KEGG or MetaCyc, so a group may be only a fragment of its pathway.

1. cytidylate kinase (CMP),nuclear (CYTK1n), EC 2.7.4.14, 2.7.4.25
   ATP(4-) + CMP(2-) ⇌ ADP(3-) + CDP(3-)  (nucleus)
   Genes: HGNC:18170

2. deoxyuridine kinase (ATP:Deoxyuridine), mitochondrial (DURIK1m), EC 2.7.1.145, 2.7.1.21
   ATP(4-) + 2'-deoxyuridine → ADP(3-) + dUMP(2-) + H+  (mitochondrion)
   Genes: HGNC:11831

3. dUTP diphosphatase (DUTPDPm), EC 3.6.1.-, 3.6.1.23, 3.6.1.9
   dUTP + H2O → dUMP(2-) + H+ + diphosphate(3-)  (mitochondrion)
   Genes: HGNC:3078 or HGNC:6176

4. dUTP diphosphatase, nuclear (DUTPDPn), EC 3.6.1.-, 3.6.1.23, 3.6.1.9
   dUTP + H2O → dUMP(2-) + H+ + diphosphate(3-)  (nucleus)
   Genes: HGNC:3078

5. thymidine kinase (ATP:thymidine) (TMDK1m), EC 2.7.1.145, 2.7.1.21
   ATP(4-) + thymidine → ADP(3-) + dTMP(2-) + H+  (mitochondrion)
   Genes: HGNC:11831

Genes: HGNC:18170, HGNC:11831, HGNC:3078, HGNC:6176